Pathway: Biosynthesis of cofactors - Bacillus sp. BH072 (part 1 of 2)
KEGG pathway bacb01240
Organism: Bacillus sp. BH072 (Prokaryotes > Bacteria > Bacilli > Bacillus)
Projected from a reference pathway through KEGG orthologs, so not all of it need apply to this organism.
Class: Pathway map

[Riboflavin biosynthesis, plants and bacteria, GTP => riboflavin/FMN/FAD (module M00125, complete in this genome)]
1. GTP => 2,5-Diamino-6-(5-phospho-D-ribosylamino)pyrimidin-4(3H)-one. GTP + 4 H2O <=> Formate + 2,5-Diamino-6-(5-phospho-D-ribosylamino)pyrimidin-4(3H)-one + 2 Orthophosphate (R00425, EC 3.5.4.25). Catalysed by 3,4-dihydroxy 2-butanone 4-phosphate synthase / GTP cyclohydrolase II: OY17_13970.
2. 2,5-Diamino-6-(5-phospho-D-ribosylamino)pyrimidin-4(3H)-one => 5-Amino-6-(5'-phosphoribosylamino)uracil. 2,5-Diamino-6-(5-phospho-D-ribosylamino)pyrimidin-4(3H)-one + H2O <=> 5-Amino-6-(5'-phosphoribosylamino)uracil + Ammonia (R03459, EC 3.5.4.26). Catalysed by diaminohydroxyphosphoribosylaminopyrimidine deaminase / 5-amino-6-(5-phosphoribosylamino)uracil reductase: OY17_13980.
3. 5-Amino-6-(5'-phosphoribosylamino)uracil => 5-Amino-6-(5'-phospho-D-ribitylamino)uracil. 5-Amino-6-(5'-phospho-D-ribitylamino)uracil + NADP+ <=> 5-Amino-6-(5'-phosphoribosylamino)uracil + NADPH + H+ (R03458, EC 1.1.1.193). Catalysed by diaminohydroxyphosphoribosylaminopyrimidine deaminase / 5-amino-6-(5-phosphoribosylamino)uracil reductase: OY17_13980.
4. 5-Amino-6-(5'-phospho-D-ribitylamino)uracil => 5-Amino-6-(1-D-ribitylamino)uracil. 5-Amino-6-(5'-phospho-D-ribitylamino)uracil + H2O <=> 5-Amino-6-(1-D-ribitylamino)uracil + Orthophosphate (R07280, EC 3.1.3.104). Catalysed by 5-amino-6-(5-phospho-D-ribitylamino)uracil phosphatase: OY17_00170, OY17_04785, OY17_08260.
5. New starting compound: D-Ribulose 5-phosphate => L-3,4-Dihydroxybutan-2-one 4-phosphate. D-Ribulose 5-phosphate <=> L-3,4-Dihydroxybutan-2-one 4-phosphate + Formate (R07281, EC 4.1.99.12). Catalysed by 3,4-dihydroxy 2-butanone 4-phosphate synthase / GTP cyclohydrolase II: OY17_13970.
6. 5-Amino-6-(1-D-ribitylamino)uracil + L-3,4-Dihydroxybutan-2-one 4-phosphate => 6,7-Dimethyl-8-(D-ribityl)lumazine. 5-Amino-6-(1-D-ribitylamino)uracil + L-3,4-Dihydroxybutan-2-one 4-phosphate <=> 6,7-Dimethyl-8-(D-ribityl)lumazine + 2 H2O + Orthophosphate (R04457, EC 2.5.1.78). Catalysed by 6,7-dimethyl-8-ribityllumazine synthase: ribH (OY17_13965).
7. 6,7-Dimethyl-8-(D-ribityl)lumazine => Riboflavin. 2 6,7-Dimethyl-8-(D-ribityl)lumazine <=> Riboflavin + 5-Amino-6-(1-D-ribitylamino)uracil (R00066, EC 2.5.1.9). Catalysed by riboflavin synthase: OY17_13975.
8. Riboflavin => FMN. ATP + Riboflavin <=> ADP + FMN (R00549, EC 2.7.1.26). Catalysed by riboflavin kinase / FMN adenylyltransferase: OY17_11335.
9. FMN => FAD. ATP + FMN <=> Diphosphate + FAD (R00161, EC 2.7.7.2). Catalysed by riboflavin kinase / FMN adenylyltransferase: OY17_11335.

[Menaquinone biosynthesis, chorismate (+ polyprenyl-PP) => menaquinol (module M00116, complete in this genome)]
1. Chorismate <=> Isochorismate (R01717, EC 5.4.4.2). Catalysed by menaquinone-specific isochorismate synthase: OY17_17220.
2. Isochorismate => 2-Succinyl-5-enolpyruvyl-6-hydroxy-3-cyclohexene-1-carboxylate. Isochorismate + 2-Oxoglutarate <=> 2-Succinyl-5-enolpyruvyl-6-hydroxy-3-cyclohexene-1-carboxylate + CO2 (R08165, EC 2.2.1.9). Catalysed by 2-succinyl-5-enolpyruvyl-6-hydroxy-3-cyclohexene-1-carboxylate synthase: OY17_17215.
3. 2-Succinyl-5-enolpyruvyl-6-hydroxy-3-cyclohexene-1-carboxylate => (1R,6R)-6-Hydroxy-2-succinylcyclohexa-2,4-diene-1-carboxylate. 2-Succinyl-5-enolpyruvyl-6-hydroxy-3-cyclohexene-1-carboxylate <=> (1R,6R)-6-Hydroxy-2-succinylcyclohexa-2,4-diene-1-carboxylate + Pyruvate (R08166, EC 4.2.99.20). Catalysed by 2-succinyl-6-hydroxy-2,4-cyclohexadiene-1-carboxylate synthase: OY17_17210.
4. (1R,6R)-6-Hydroxy-2-succinylcyclohexa-2,4-diene-1-carboxylate => 2-Succinylbenzoate. 2-Succinylbenzoate + H2O <=> (1R,6R)-6-Hydroxy-2-succinylcyclohexa-2,4-diene-1-carboxylate (R04031, EC 4.2.1.113). Catalysed by o-succinylbenzoate synthase: OY17_17195.
5. 2-Succinylbenzoate => 2-Succinylbenzoyl-CoA. ATP + 2-Succinylbenzoate + CoA <=> AMP + Diphosphate + 2-Succinylbenzoyl-CoA (R04030, EC 6.2.1.26). Catalysed by o-succinylbenzoate---CoA ligase: OY17_17200.
6. 2-Succinylbenzoyl-CoA => 1,4-Dihydroxy-2-naphthoyl-CoA. 2-Succinylbenzoyl-CoA <=> 1,4-Dihydroxy-2-naphthoyl-CoA + H2O (R07263, EC 4.1.3.36). Catalysed by naphthoate synthase: OY17_17205.
7. 1,4-Dihydroxy-2-naphthoyl-CoA => 1,4-Dihydroxy-2-naphthoate. 1,4-Dihydroxy-2-naphthoyl-CoA + H2O <=> 1,4-Dihydroxy-2-naphthoate + CoA (R07262, EC 3.1.2.28). Catalysed by 1,4-dihydroxy-2-naphthoyl-CoA hydrolase: OY17_17695.
8. 1,4-Dihydroxy-2-naphthoate + all-trans-Polyprenyl diphosphate => Demethylmenaquinol. all-trans-Polyprenyl diphosphate + 1,4-Dihydroxy-2-naphthoate <=> Demethylmenaquinol + Diphosphate + CO2 (R10757, EC 2.5.1.74). Catalysed by 1,4-dihydroxy-2-naphthoate polyprenyltransferase: OY17_01505.
9. Demethylmenaquinol => Menaquinol. Demethylmenaquinol + S-Adenosyl-L-methionine <=> Menaquinol + S-Adenosyl-L-homocysteine (R09736, EC 2.1.1.163). Catalysed by demethylmenaquinone methyltransferase / 2-methoxy-6-polyprenyl-1,4-benzoquinol methylase: OY17_13735.

[Heme biosynthesis, bacteria, glutamyl-tRNA => coproporphyrin III => heme (module M00926, complete in this genome)]
1. L-Glutamyl-tRNA(Glu) => (S)-4-Amino-5-oxopentanoate. L-Glutamyl-tRNA(Glu) + NADPH + H+ <=> (S)-4-Amino-5-oxopentanoate + tRNA(Glu) + NADP+ (R04109, EC 1.2.1.70). Catalysed by glutamyl-tRNA reductase: OY17_15895.
2. (S)-4-Amino-5-oxopentanoate => 5-Aminolevulinate. 5-Aminolevulinate <=> (S)-4-Amino-5-oxopentanoate (R02272, EC 5.4.3.8). Catalysed by glutamate-1-semialdehyde 2,1-aminomutase: OY17_07045, OY17_15870.
3. 5-Aminolevulinate => Porphobilinogen. 2 5-Aminolevulinate <=> Porphobilinogen + 2 H2O (R00036, EC 4.2.1.24). Catalysed by porphobilinogen synthase: OY17_15875.
4. Porphobilinogen => Hydroxymethylbilane. 4 Porphobilinogen + H2O <=> Hydroxymethylbilane + 4 Ammonia (R00084, EC 2.5.1.61). Catalysed by hydroxymethylbilane synthase: OY17_15885.
5. Hydroxymethylbilane => Uroporphyrinogen III. Hydroxymethylbilane <=> Uroporphyrinogen III + H2O (R03165, EC 4.2.1.75). Catalysed by uroporphyrinogen-III synthase: OY17_09260, OY17_15880; uroporphyrinogen III methyltransferase / synthase: OY17_04410.
6. Uroporphyrinogen III => Coproporphyrinogen III. Uroporphyrinogen III <=> Coproporphyrinogen III + 4 CO2 (R03197, EC 4.1.1.37). Catalysed by uroporphyrinogen decarboxylase: OY17_07860.
7. Coproporphyrinogen III => Coproporphyrin III. Coproporphyrinogen III + 3 Oxygen <=> Coproporphyrin III + 3 Hydrogen peroxide (R04178, EC 1.3.3.15). Catalysed by protoporphyrinogen/coproporphyrinogen III oxidase: OY17_07870.
8. Coproporphyrin III => Fe-coproporphyrin III. Fe-coproporphyrin III + 2 H+ <=> Coproporphyrin III + Fe2+ (R11329, EC 4.99.1.9). Catalysed by protoporphyrin/coproporphyrin ferrochelatase: OY17_07865.
9. Fe-coproporphyrin III => Heme. Fe-coproporphyrin III + 2 Hydrogen peroxide <=> Heme + 2 CO2 + 4 H2O (R11522, EC 1.3.98.5). Catalysed by hydrogen peroxide-dependent heme synthase: OY17_01095.

[Thiamine biosynthesis, prokaryotes, AIR (+ DXP/glycine) => TMP/TPP (module M00895, complete in this genome)]
1. Sulfur-carrier protein => Adenylyl-[sulfur-carrier protein]. Sulfur-carrier protein + ATP <=> Adenylyl-[sulfur-carrier protein] + Diphosphate (R07459, EC 2.7.7.73). Catalysed by sulfur carrier protein ThiS adenylyltransferase: OY17_08555.
2. Adenylyl-[sulfur-carrier protein] => Thiocarboxy-[sulfur-carrier protein]. [Enzyme]-S-sulfanylcysteine + Adenylyl-[sulfur-carrier protein] + Reduced acceptor <=> AMP + Thiocarboxy-[sulfur-carrier protein] + [Enzyme]-cysteine + Acceptor (R07461, EC 2.8.1.4). Catalysed by tRNA uracil 4-sulfurtransferase: OY17_16575.
3. New starting compound: Glycine => Iminoglycine. Glycine + Oxygen <=> Iminoglycine + Hydrogen peroxide (R07463, EC 1.4.3.19). Catalysed by glycine oxidase: OY17_08540.
4. 1-Deoxy-D-xylulose 5-phosphate + Iminoglycine + Thiocarboxy-[sulfur-carrier protein] => 2-[(2R,5Z)-2-Carboxy-4-methylthiazol-5(2H)-ylidene]ethyl phosphate. 1-Deoxy-D-xylulose 5-phosphate + Iminoglycine + Thiocarboxy-[sulfur-carrier protein] <=> 2-[(2R,5Z)-2-Carboxy-4-methylthiazol-5(2H)-ylidene]ethyl phosphate + Sulfur-carrier protein + 2 H2O (R10247, EC 2.8.1.10). Catalysed by thiazole synthase: OY17_08550.
5. 2-[(2R,5Z)-2-Carboxy-4-methylthiazol-5(2H)-ylidene]ethyl phosphate <=> 2-(2-Carboxy-4-methylthiazol-5-yl)ethyl phosphate (R09977, EC 5.3.99.10). Catalysed by thiazole tautomerase (transcriptional regulator TenI): OY17_08535.
6. New starting compound: Aminoimidazole ribotide => 4-Amino-2-methyl-5-(phosphooxymethyl)pyrimidine. Aminoimidazole ribotide + S-Adenosyl-L-methionine <=> 4-Amino-2-methyl-5-(phosphooxymethyl)pyrimidine + 5'-Deoxyadenosine + L-Methionine + Formate + CO (R03472, EC 4.1.99.17). Catalysed by phosphomethylpyrimidine synthase: OY17_07175.
7. 4-Amino-2-methyl-5-(phosphooxymethyl)pyrimidine => 4-Amino-5-hydroxymethyl-2-methylpyrimidine diphosphate. ATP + 4-Amino-2-methyl-5-(phosphooxymethyl)pyrimidine <=> ADP + 4-Amino-5-hydroxymethyl-2-methylpyrimidine diphosphate (R04509, EC 2.7.4.7). Catalysed by hydroxymethylpyrimidine/phosphomethylpyrimidine kinase: OY17_05480, OY17_08560.
8. 4-Amino-5-hydroxymethyl-2-methylpyrimidine diphosphate + 2-(2-Carboxy-4-methylthiazol-5-yl)ethyl phosphate => Thiamin monophosphate. 4-Amino-5-hydroxymethyl-2-methylpyrimidine diphosphate + 2-(2-Carboxy-4-methylthiazol-5-yl)ethyl phosphate <=> Thiamin monophosphate + Diphosphate + CO2 (R10712, EC 2.5.1.3). Catalysed by thiamine-phosphate pyrophosphorylase: thiE (OY17_01425).
9. Thiamin monophosphate => Thiamin diphosphate. ATP + Thiamin monophosphate <=> ADP + Thiamin diphosphate (R00617, EC 2.7.4.16). Catalysed by thiamine-monophosphate kinase: OY17_05800.

[Siroheme biosynthesis, glutamyl-tRNA => siroheme (module M00846, complete in this genome)]
1. L-Glutamyl-tRNA(Glu) => (S)-4-Amino-5-oxopentanoate. Reaction R04109 (OY17_15895), as in step 1 of module M00926.
2. (S)-4-Amino-5-oxopentanoate => 5-Aminolevulinate. Reaction R02272 (OY17_07045, OY17_15870), as in step 2 of module M00926.
3. 5-Aminolevulinate => Porphobilinogen. Reaction R00036 (OY17_15875), as in step 3 of module M00926.
4. Porphobilinogen => Hydroxymethylbilane. Reaction R00084 (OY17_15885), as in step 4 of module M00926.
5. Hydroxymethylbilane => Uroporphyrinogen III. Reaction R03165 (OY17_09260, OY17_15880, OY17_04410), as in step 5 of module M00926.
6. Uroporphyrinogen III => Precorrin 2. 2 S-Adenosyl-L-methionine + Uroporphyrinogen III <=> 2 S-Adenosyl-L-homocysteine + Precorrin 2 (R03194, EC 2.1.1.107). Catalysed by uroporphyrin-III C-methyltransferase: OY17_10795; uroporphyrinogen III methyltransferase / synthase: OY17_04410.
7. Precorrin 2 => Sirohydrochlorin. Precorrin 2 + NAD+ <=> Sirohydrochlorin + NADH + H+ (R03947, EC 1.3.1.76). Catalysed by precorrin-2 dehydrogenase: OY17_10805.
8. Sirohydrochlorin => Siroheme. Siroheme + 2 H+ <=> Fe2+ + Sirohydrochlorin (R02864, EC 4.99.1.4). Catalysed by sirohydrochlorin ferrochelatase: OY17_10800.

[Tetrahydrofolate biosynthesis, GTP => THF (module M00126, complete in this genome)]
1. GTP => Formamidopyrimidine nucleoside triphosphate. GTP + H2O <=> Formamidopyrimidine nucleoside triphosphate (R00428, EC 3.5.4.16). Catalysed by GTP cyclohydrolase IA: OY17_13750.
2. Formamidopyrimidine nucleoside triphosphate => 2,5-Diaminopyrimidine nucleoside triphosphate. Formamidopyrimidine nucleoside triphosphate + H2O <=> 2,5-Diaminopyrimidine nucleoside triphosphate + Formate (R05046, EC 3.5.4.16). Catalysed by GTP cyclohydrolase IA: OY17_13750.
3. 2,5-Diaminopyrimidine nucleoside triphosphate <=> 2,5-Diamino-6-(5'-triphosphoryl-3',4'-trihydroxy-2'-oxopentyl)-amino-4-oxopyrimidine (R05048, EC 3.5.4.16). Catalysed by GTP cyclohydrolase IA: OY17_13750.
4. 2,5-Diamino-6-(5'-triphosphoryl-3',4'-trihydroxy-2'-oxopentyl)-amino-4-oxopyrimidine => 7,8-Dihydroneopterin 3'-triphosphate. 7,8-Dihydroneopterin 3'-triphosphate + H2O <=> 2,5-Diamino-6-(5'-triphosphoryl-3',4'-trihydroxy-2'-oxopentyl)-amino-4-oxopyrimidine (R04639, EC 3.5.4.16). Catalysed by GTP cyclohydrolase IA: OY17_13750.
5. 7,8-Dihydroneopterin 3'-triphosphate => Dihydroneopterin phosphate. Reaction R04638. No gene is listed for this step.
6. Dihydroneopterin phosphate => 7,8-Dihydroneopterin. Reaction R04621. No gene is listed for this step.
Alternative to steps 5-6: 7,8-Dihydroneopterin 3'-triphosphate => 7,8-Dihydroneopterin. 7,8-Dihydroneopterin 3'-triphosphate + 3 H2O <=> 7,8-Dihydroneopterin + 3 Orthophosphate (R04620, EC 3.1.3.1). Catalysed by alkaline phosphatase: OY17_07515; alkaline phosphatase D: OY17_04130.
7. 7,8-Dihydroneopterin => 6-(Hydroxymethyl)-7,8-dihydropterin. 7,8-Dihydroneopterin <=> Glycolaldehyde + 6-(Hydroxymethyl)-7,8-dihydropterin (R03504, EC 4.1.2.25). Catalysed by 7,8-dihydroneopterin aldolase/epimerase/oxygenase: OY17_03195.
8. 6-(Hydroxymethyl)-7,8-dihydropterin => 6-Hydroxymethyl-7,8-dihydropterin diphosphate. ATP + 6-(Hydroxymethyl)-7,8-dihydropterin <=> AMP + 6-Hydroxymethyl-7,8-dihydropterin diphosphate (R03503, EC 2.7.6.3). Catalysed by 2-amino-4-hydroxy-6-hydroxymethyldihydropteridine diphosphokinase: OY17_03200.
9. From the product of step 7: 6-(Hydroxymethyl)-7,8-dihydropterin => Dihydropteroate. 6-(Hydroxymethyl)-7,8-dihydropterin + 4-Aminobenzoate <=> Dihydropteroate + H2O (R03066, EC 2.5.1.15). Catalysed by dihydropteroate synthase: OY17_03190.
10. From the product of step 8: 6-Hydroxymethyl-7,8-dihydropterin diphosphate => Dihydropteroate. 6-Hydroxymethyl-7,8-dihydropterin diphosphate + 4-Aminobenzoate <=> Diphosphate + Dihydropteroate (R03067, EC 2.5.1.15). Catalysed by dihydropteroate synthase: OY17_03190.
11. Dihydropteroate => Dihydrofolate. ATP + Dihydropteroate + L-Glutamate <=> ADP + Orthophosphate + Dihydrofolate (R02237, EC 6.3.2.12, 6.3.2.17). Catalysed by dihydrofolate synthase / folylpolyglutamate synthase: OY17_15845.
12. Dihydrofolate <=> Tetrahydrofolate. Tetrahydrofolate + NAD+ <=> Dihydrofolate + NADH + H+ (R00936, EC 1.5.1.3). Catalysed by dihydrofolate reductase: OY17_13015. Alternatively: Tetrahydrofolate + NADP+ <=> Dihydrofolate + NADPH + H+ (R00939, EC 1.5.1.3). Catalysed by dihydrofolate reductase: OY17_13015.

[Pyrimidine ribonucleotide biosynthesis, UMP => UDP/UTP,CDP/CTP (module M00052, complete in this genome)]
1. UMP <=> UDP. ATP + UMP <=> ADP + UDP (R00158, EC 2.7.4.22). Catalysed by uridylate kinase: pyrH (OY17_11255).
2. UDP <=> UTP. ATP + UDP <=> ADP + UTP (R00156, EC 2.7.4.6). Catalysed by nucleoside-diphosphate kinase: OY17_13725.
3. UTP => CTP. ATP + UTP + Ammonia <=> ADP + Orthophosphate + CTP (R00571, EC 6.3.4.2). Catalysed by CTP synthase: OY17_00830. Alternatively: ATP + UTP + L-Glutamine + H2O <=> ADP + Orthophosphate + CTP + L-Glutamate (R00573, EC 6.3.4.2). Catalysed by CTP synthase: OY17_00830.
4. CTP <=> CDP. ATP + CDP <=> ADP + CTP (R00570, EC 2.7.4.6). Catalysed by nucleoside-diphosphate kinase: OY17_13725.

[NAD biosynthesis, aspartate => quinolinate => NAD (module M00115, complete in this genome)]
1. L-Aspartate => Iminoaspartate. L-Aspartate + Oxygen <=> Iminoaspartate + Hydrogen peroxide (R00481, EC 1.4.3.16). Catalysed by L-aspartate oxidase: OY17_15740.
2. Iminoaspartate => Quinolinate. Quinolinate + 2 H2O + Orthophosphate <=> Iminoaspartate + Glycerone phosphate (R04292, EC 2.5.1.72). Catalysed by quinolinate synthase: OY17_15730.
3. Quinolinate => Nicotinate D-ribonucleotide. Nicotinate D-ribonucleotide + Diphosphate + CO2 <=> Quinolinate + 5-Phospho-alpha-D-ribose 1-diphosphate (R03348, EC 2.4.2.19). Catalysed by nicotinate-nucleotide pyrophosphorylase (carboxylating): OY17_15735.
4. Nicotinate D-ribonucleotide => Deamino-NAD+. ATP + Nicotinate D-ribonucleotide <=> Diphosphate + Deamino-NAD+ (R03005, EC 2.7.7.18). Catalysed by nicotinate-nucleotide adenylyltransferase: OY17_15230.
5. Deamino-NAD+ => NAD+. ATP + Deamino-NAD+ + Ammonia <=> AMP + Diphosphate + NAD+ (R00189, EC 6.3.1.5). Catalysed by NAD+ synthase: OY17_04345.

[Pantothenate biosynthesis, valine/L-aspartate => pantothenate (module M00119, complete in this genome)]
1. L-Valine <=> 3-Methyl-2-oxobutanoic acid. L-Valine + 2-Oxoglutarate <=> 3-Methyl-2-oxobutanoic acid + L-Glutamate (R01214, EC 2.6.1.42). Catalysed by branched-chain amino acid aminotransferase: OY17_01535, OY17_04075.
2. 3-Methyl-2-oxobutanoic acid => 2-Dehydropantoate. 5,10-Methylenetetrahydrofolate + 3-Methyl-2-oxobutanoic acid + H2O <=> Tetrahydrofolate + 2-Dehydropantoate (R01226, EC 2.1.2.11). Catalysed by 3-methyl-2-oxobutanoate hydroxymethyltransferase: OY17_13565.
3. 2-Dehydropantoate => (R)-Pantoate. (R)-Pantoate + NADP+ <=> 2-Dehydropantoate + NADPH + H+ (R02472, EC 1.1.1.169). Catalysed by 2-dehydropantoate 2-reductase: OY17_10185, OY17_10555, OY17_18345.
4. New starting compound: L-Aspartate => beta-Alanine. L-Aspartate <=> beta-Alanine + CO2 (R00489, EC 4.1.1.11). Catalysed by aspartate 1-decarboxylase: OY17_13555.
5. (R)-Pantoate + beta-Alanine => Pantothenate. ATP + (R)-Pantoate + beta-Alanine <=> AMP + Diphosphate + Pantothenate (R02473, EC 6.3.2.1). Catalysed by pantoate--beta-alanine ligase: OY17_13560.

[Coenzyme A biosynthesis, pantothenate => CoA (module M00120, complete in this genome)]
1. Pantothenate => D-4'-Phosphopantothenate. ATP + Pantothenate <=> ADP + D-4'-Phosphopantothenate (R03018, EC 2.7.1.33). Catalysed by type I pantothenate kinase: OY17_14215; type III pantothenate kinase: OY17_03155.
2. D-4'-Phosphopantothenate => (R)-4'-Phosphopantothenoyl-L-cysteine. CTP + D-4'-Phosphopantothenate + L-Cysteine <=> CMP + Diphosphate + (R)-4'-Phosphopantothenoyl-L-cysteine (R04231, EC 6.3.2.5). Catalysed by phosphopantothenoylcysteine decarboxylase / phosphopantothenate---cysteine ligase: OY17_10845.
3. (R)-4'-Phosphopantothenoyl-L-cysteine => Pantetheine 4'-phosphate. (R)-4'-Phosphopantothenoyl-L-cysteine <=> Pantetheine 4'-phosphate + CO2 (R03269, EC 4.1.1.36). Catalysed by phosphopantothenoylcysteine decarboxylase / phosphopantothenate---cysteine ligase: OY17_10845.
4. Pantetheine 4'-phosphate => Dephospho-CoA. ATP + Pantetheine 4'-phosphate <=> Diphosphate + Dephospho-CoA (R03035, EC 2.7.7.3). Catalysed by pantetheine-phosphate adenylyltransferase: OY17_10515.
5. Dephospho-CoA => CoA. ATP + Dephospho-CoA <=> ADP + CoA (R00130, EC 2.7.1.24). Catalysed by dephospho-CoA kinase: OY17_16355.

[Biotin biosynthesis, pimeloyl-ACP/CoA => biotin (module M00123, complete in this genome)]
1. Pimeloyl-[acyl-carrier protein] => 8-Amino-7-oxononanoate. Pimeloyl-[acyl-carrier protein] + L-Alanine <=> 8-Amino-7-oxononanoate + Acyl-carrier protein + CO2 (R10124, EC 2.3.1.47). Catalysed by 8-amino-7-oxononanoate synthase: OY17_12270.
2. New starting compound: Pimeloyl-CoA => 8-Amino-7-oxononanoate. Pimeloyl-CoA + L-Alanine <=> 8-Amino-7-oxononanoate + CoA + CO2 (R03210, EC 2.3.1.47). Catalysed by 8-amino-7-oxononanoate synthase: OY17_12270.
3. 8-Amino-7-oxononanoate => 7,8-Diaminononanoate. Reaction R03231. No gene is listed for this step.
Alternative to step 3: 8-Amino-7-oxononanoate => 7,8-Diaminononanoate. L-Lysine + 8-Amino-7-oxononanoate <=> L-2-Aminoadipate 6-semialdehyde + 7,8-Diaminononanoate (R10699, EC 2.6.1.105). Catalysed by lysine---8-amino-7-oxononanoate aminotransferase: OY17_12275.
4. 7,8-Diaminononanoate => Dethiobiotin. ATP + 7,8-Diaminononanoate + CO2 <=> ADP + Orthophosphate + Dethiobiotin (R03182, EC 6.3.3.3). Catalysed by dethiobiotin synthetase: OY17_12265.
5. Dethiobiotin => Biotin. Dethiobiotin + Sulfur donor + 2 S-Adenosyl-L-methionine + 2 e- + 2 H+ <=> Biotin + 2 L-Methionine + 2 5'-Deoxyadenosine (R01078, EC 2.8.1.6). Catalysed by biotin synthase: OY17_12260.

[Molybdenum cofactor biosynthesis, GTP => molybdenum cofactor (module M00880, complete in this genome)]
1. GTP => (8S)-3',8-Cyclo-7,8-dihydroguanosine 5'-triphosphate. GTP + S-Adenosyl-L-methionine + Reduced acceptor <=> (8S)-3',8-Cyclo-7,8-dihydroguanosine 5'-triphosphate + 5'-Deoxyadenosine + L-Methionine + Acceptor (R09394, EC 4.1.99.22). Catalysed by GTP 3',8-cyclase: OY17_00610.
